Model Exported from COBRA Toolbox (hongzhonglu/yeast_GEM_multi_omics_analysis): Porphyrin and chlorophyll metabolism
Organism: Saccharomyces cerevisiae S288C
11 reactions and 13 genes.

1. 5-aminolevulinate synthase (r_0081)
   H+ + L-glycine + succinyl-CoA -> 5-aminolevulinate + CO2 + CoA  (cytoplasm)
   Genes: HEM1 [YDR232W]

2. porphobilinogen synthase (r_0935)
   2 5-aminolevulinate -> H+ + 2 H2O + porphobilinogen  (cytoplasm)
   Genes: HEM2 [YGL040C]

3. hydroxymethylbilane synthase (r_0557)
   H2O + 4 porphobilinogen -> 4 ammonium + preuroporphyrinogen  (cytoplasm)
   Genes: HEM3 [YDL205C]

4. uroporphyrinogen-III synthase (r_1083)
   preuroporphyrinogen -> H2O + uroporphyrinogen III  (cytoplasm)
   Genes: HEM4 [YOR278W]

5. uroporphyrinogen decarboxylase (uroporphyrinogen III) (r_1081)
   4 H+ + uroporphyrinogen III -> 4 CO2 + coproporphyrinogen III  (cytoplasm)
   Genes: HEM12 [YDR047W]

6. coproporphyrinogen oxidase (O2 required) (r_0304)
   coproporphyrinogen III + 2 H+ + oxygen -> 2 CO2 + 2 H2O + protoporphyrinogen  (cytoplasm)
   Genes: HEM13 [YDR044W]

7. protoporphyrinogen oxidase (r_0942)
   3 oxygen + 2 protoporphyrinogen -> 6 H2O + 2 protoporphyrin  (cytoplasm)
   Genes: HEM14 [YER014W]

8. ferrochelatase (r_0436)
   iron(2+) + protoporphyrin -> ferroheme b + 2 H+  (cytoplasm)
   Genes: HEM15 [YOR176W]

9. Heme O synthase (r_0531)
   farnesyl diphosphate + ferroheme b + H2O -> diphosphate + heme o  (cytoplasm)
   Genes: COX10 [YPL172C]

10. heme O monooxygenase (r_0530)
   heme o + NADH + oxygen -> H2O + heme a + NAD  (cytoplasm)
   Genes: COX15 [YER141W] or (ARH1 [YDR376W] and YAH1 [YPL252C])

11. Fe(II):oxygen oxidoreductase; Fe2+:oxygen oxidoreductase (r_4217)
   4 H+ + 4 iron(2+) + oxygen <-> 2 H2O + 4 iron(3+)  (cytoplasm)
   Genes: YFH1 [YDL120W]
   Note: added after new annotation (PR #142)